# Biosynthesis of secondary metabolites - Jiella pelagia (part 2 of 2)
KEGG pathway jie01110
Organism: Jiella pelagia (Prokaryotes > Bacteria > Alphaproteobacteria > Jiella)
Projected from a reference pathway through KEGG orthologs, so not all of it need apply to this organism.
Only part of this genome's gene assignments is listed here.

## Further reactions
  Dimethylallyl diphosphate <=> tRNA containing 6-isopentenyladenosine. Dimethylallyl diphosphate + tRNA adenine <=> Diphosphate + tRNA containing 6-isopentenyladenosine (R01122, EC 2.5.1.75). Catalysed by tRNA dimethylallyltransferase: miaA (OH818_05045).
  Dimethylallyl diphosphate <=> 1-Hydroxy-2-methyl-2-butenyl 4-diphosphate. Dimethylallyl diphosphate + 2 Oxidized ferredoxin + H2O <=> 1-Hydroxy-2-methyl-2-butenyl 4-diphosphate + 2 Reduced ferredoxin + 2 H+ (R08210, EC 1.17.7.4). Catalysed by 4-hydroxy-3-methylbut-2-en-1-yl diphosphate reductase: ispH.
  Menaquinone <=> Menaquinol. Menaquinone + H+ + NADH <=> Menaquinol + NAD+ (R02964, EC 1.6.5.2). Catalysed by NAD(P)H dehydrogenase (quinone): wrbA (OH818_07855).
  Phylloquinol <=> Phylloquinone. Phylloquinone + NADH + H+ <=> Phylloquinol + NAD+ (R03816, EC 1.6.5.2). Catalysed by NAD(P)H dehydrogenase (quinone): wrbA.
  2-Oxoglutarate <=> Succinyl-CoA. 2-Oxoglutarate + CoA + NAD+ <=> Succinyl-CoA + CO2 + NADH + H+ (R08549, EC 1.2.1.105). Catalysed by dihydrolipoyl dehydrogenase: lpdA.
  L-Glutamate <=> 2-Oxoglutarate. 2 L-Glutamate + NADP+ <=> L-Glutamine + 2-Oxoglutarate + NADPH + H+ (R00114, EC 1.4.1.13). Catalysed by glutamate synthase (NADPH) small chain: OH818_07200.
  L-Glutamate <=> L-Glutamyl 5-phosphate. ATP + L-Glutamate <=> ADP + L-Glutamyl 5-phosphate (R00239, EC 2.7.2.11). Catalysed by glutamate 5-kinase: proB (OH818_21110).
  Uroporphyrinogen I <=> Coproporphyrinogen I. Uroporphyrinogen I <=> Coproporphyrinogen I + 4 CO2 (R04972, EC 4.1.1.37). Catalysed by uroporphyrinogen decarboxylase: hemE.
  Protoporphyrin <=> Magnesium protoporphyrin. ATP + Protoporphyrin + Magnesium cation + H2O <=> ADP + Orthophosphate + Magnesium protoporphyrin + 2 H+ (R03877, EC 6.6.1.1). Catalysed by magnesium chelatase subunit D: OH818_18195; magnesium chelatase subunit I: bchI (OH818_18200).
  Magnesium protoporphyrin <=> Magnesium protoporphyrin monomethyl ester. S-Adenosyl-L-methionine + Magnesium protoporphyrin <=> S-Adenosyl-L-homocysteine + Magnesium protoporphyrin monomethyl ester (R04237, EC 2.1.1.11). Catalysed by magnesium-protoporphyrin O-methyltransferase: bchM (OH818_05110).
  Magnesium protoporphyrin monomethyl ester <=> 13(1)-Hydroxy-magnesium-protoporphyrin IX 13-monomethyl ester. Magnesium protoporphyrin monomethyl ester + NADPH + H+ + Oxygen <=> 13(1)-Hydroxy-magnesium-protoporphyrin IX 13-monomethyl ester + NADP+ + H2O (R06265, EC 1.14.13.81). Catalysed by magnesium-protoporphyrin IX monomethyl ester (oxidative) cyclase: acsF (OH818_05080).
  13(1)-Hydroxy-magnesium-protoporphyrin IX 13-monomethyl ester <=> 13(1)-Oxo-magnesium-protoporphyrin IX 13-monomethyl ester. 13(1)-Hydroxy-magnesium-protoporphyrin IX 13-monomethyl ester + NADPH + H+ + Oxygen <=> 13(1)-Oxo-magnesium-protoporphyrin IX 13-monomethyl ester + NADP+ + 2 H2O (R06266, EC 1.14.13.81). Catalysed by magnesium-protoporphyrin IX monomethyl ester (oxidative) cyclase: acsF.
  13(1)-Oxo-magnesium-protoporphyrin IX 13-monomethyl ester <=> Divinylprotochlorophyllide. 13(1)-Oxo-magnesium-protoporphyrin IX 13-monomethyl ester + NADPH + H+ + Oxygen <=> Divinylprotochlorophyllide + NADP+ + 2 H2O (R06267, EC 1.14.13.81). Catalysed by magnesium-protoporphyrin IX monomethyl ester (oxidative) cyclase: acsF.
  Heme <=> Heme O. Heme + H2O + trans,trans-Farnesyl diphosphate <=> Heme O + Diphosphate (R07411, EC 2.5.1.141). Catalysed by heme o synthase: OH818_14175.
  Heme O <=> Heme A. Heme O + H2O + 2 Acceptor <=> Heme A + 2 Reduced acceptor (R07412, EC 1.17.99.9). Catalysed by heme a synthase: OH818_26290.
  Heme <=> Biliverdin-IX-delta. Heme + 3 Reduced acceptor + 3 Oxygen <=> Biliverdin-IX-delta + CO + Fe2+ + 3 Acceptor + 3 H2O (R11816, EC 1.14.99.58). Catalysed by heme oxygenase (biliverdin-IX-beta and delta-forming): OH818_04495.
  3-Phospho-D-glycerate <=> 3-Phospho-D-glyceroyl phosphate. ATP + 3-Phospho-D-glycerate <=> ADP + 3-Phospho-D-glyceroyl phosphate (R01512, EC 2.7.2.3). Catalysed by phosphoglycerate kinase: OH818_21735.
  3-Phospho-D-glycerate <=> 3-Phosphonooxypyruvate. 3-Phospho-D-glycerate + NAD+ <=> 3-Phosphonooxypyruvate + NADH + H+ (R01513, EC 1.1.1.95). Catalysed by D-3-phosphoglycerate dehydrogenase / 2-oxoglutarate reductase: OH818_05950, OH818_20805.
  L-Serine <=> Pyruvate. L-Serine <=> Pyruvate + Ammonia (R00220, EC 4.3.1.17, 4.3.1.19). Catalysed by L-serine dehydratase: OH818_20540; threonine dehydratase: eutB (OH818_05840), ilvA (OH818_12470).
  O-Phospho-L-serine <=> 3-Phosphonooxypyruvate. O-Phospho-L-serine + 2-Oxoglutarate <=> 3-Phosphonooxypyruvate + L-Glutamate (R04173, EC 2.6.1.52). Catalysed by phosphoserine aminotransferase: OH818_08595.
  2-(2'-Methylthio)ethylmalic acid <=> 3-(2'-Methylthio)ethylmalic acid (R08620, EC 4.2.1.170). Catalysed by 3-isopropylmalate/(R)-2-methylmalate dehydratase large subunit: leuC.
  2-Oxo-5-methylthiopentanoic acid <=> Homomethionine. 2-Oxo-5-methylthiopentanoic acid + L-Amino acid <=> Homomethionine + 2-Oxo acid (R08622, EC 2.6.1.-). Catalysed by branched-chain amino acid aminotransferase: OH818_15705, OH818_15920, OH818_22700.
  D-Glycerate <=> 2-Phospho-D-glycerate. D-Glycerate + ATP <=> 2-Phospho-D-glycerate + ADP (R08572, EC 2.7.1.165). Catalysed by glycerate 2-kinase: OH818_23185.
  Ammonia <=> L-Glutamine. L-Glutamine + H2O <=> L-Glutamate + Ammonia (R00256, EC 3.5.1.2, 6.3.5.5). Catalysed by glutaminase: OH818_05455; carbamoyl-phosphate synthase small subunit: carA; phosphoribosylformylglycinamidine synthase subunit PurQ / glutaminase: purQ (OH818_22535).
  L-Proline <=> (S)-1-Pyrroline-5-carboxylate. L-Proline + NAD+ <=> (S)-1-Pyrroline-5-carboxylate + NADH + H+ (R01248, EC 1.5.1.2). Catalysed by pyrroline-5-carboxylate reductase: proC (OH818_04350).
  L-Proline <=> (S)-1-Pyrroline-5-carboxylate. L-Proline + NADP+ <=> (S)-1-Pyrroline-5-carboxylate + NADPH + H+ (R01251, EC 1.5.1.2). Catalysed by pyrroline-5-carboxylate reductase: proC.
  ATP + Glycerol <=> ADP + sn-Glycerol 3-phosphate (R00847, EC 2.7.1.30). Catalysed by glycerol kinase: glpK (OH818_09620).
  Links Glycerol and Glycerone. Glycerol + NAD+ <=> Glycerone + NADH + H+ (R01034, EC 1.1.1.6). Catalysed by glycerol dehydrogenase: OH818_05995.
  Links D-Glyceraldehyde and D-Glycerate. D-Glyceraldehyde + NAD+ + H2O <=> D-Glycerate + NADH + H+ (R01752, EC 1.2.1.3). Catalysed by aldehyde dehydrogenase (NAD+): OH818_06070, OH818_14595, OH818_24870.
  CDP-diacylglycerol <=> Phosphatidylserine. CDP-diacylglycerol + L-Serine <=> CMP + Phosphatidylserine (R01800, EC 2.7.8.8). Catalysed by CDP-diacylglycerol---serine O-phosphatidyltransferase: OH818_04730.
  Phosphatidylserine <=> Phosphatidylethanolamine. Phosphatidylserine <=> Phosphatidylethanolamine + CO2 (R02055, EC 4.1.1.65). Catalysed by phosphatidylserine decarboxylase: OH818_04735.
  Phosphatidate <=> CDP-diacylglycerol. CTP + Phosphatidate <=> Diphosphate + CDP-diacylglycerol (R01799, EC 2.7.7.41). Catalysed by phosphatidate cytidylyltransferase: OH818_17235.
  CDP-diacylglycerol <=> Phosphatidylcholine. CDP-diacylglycerol + Choline <=> CMP + Phosphatidylcholine (R05794, EC 2.7.8.24). Catalysed by phosphatidylcholine synthase: OH818_21655.
  Phosphatidate <=> 1-Acyl-sn-glycerol 3-phosphate. Phosphatidate + CoA <=> 1-Acyl-sn-glycerol 3-phosphate + Acyl-CoA (R02241, EC 2.3.1.51). Catalysed by 1-acyl-sn-glycerol-3-phosphate acyltransferase: OH818_22050.
  1,2-Diacyl-sn-glycerol <=> Phosphatidate. ATP + 1,2-Diacyl-sn-glycerol <=> ADP + Phosphatidate (R02240, EC 2.7.1.107). Catalysed by diacylglycerol kinase (ATP): OH818_03585.
  ADP <=> ATP. ATP + NDP <=> ADP + Nucleoside triphosphate (R00331, EC 2.7.4.6). Catalysed by nucleoside-diphosphate kinase: ndk (OH818_03940).
  N-Acetyl-L-glutamate 5-semialdehyde <=> N-Acetyl-L-glutamate 5-phosphate. N-Acetyl-L-glutamate 5-semialdehyde + Orthophosphate + NADP+ <=> N-Acetyl-L-glutamate 5-phosphate + NADPH + H+ (R03443, EC 1.2.1.38). Catalysed by N-acetyl-gamma-glutamyl-phosphate reductase: argC (OH818_26315).
  L-Ornithine <=> Putrescine. L-Ornithine <=> Putrescine + CO2 (R00670, EC 4.1.1.17). Catalysed by ornithine decarboxylase: OH818_05545.
  N-Methylputrescine <=> 1-Methylpyrrolinium. N-Methylputrescine + Oxygen + H+ <=> 1-Methylpyrrolinium + Hydrogen peroxide + Ammonia (R04027, EC 1.4.3.21). Catalysed by primary-amine oxidase: OH818_08500.
  sn-Glycerol 3-phosphate <=> Glycerone phosphate. sn-Glycerol 3-phosphate + FAD <=> Glycerone phosphate + FADH2 (R00848, EC 1.1.5.3). Catalysed by glycerol-3-phosphate dehydrogenase: OH818_23560.
  sn-Glycerol 3-phosphate <=> 1-Acyl-sn-glycerol 3-phosphate. Acyl phosphate + sn-Glycerol 3-phosphate <=> 1-Acyl-sn-glycerol 3-phosphate + Orthophosphate (R12241, EC 2.3.1.275). Catalysed by acyl phosphate:glycerol-3-phosphate acyltransferase: plsY (OH818_26400).
  D-Ribulose 5-phosphate <=> D-Xylulose 5-phosphate (R01529, EC 5.1.3.1). Catalysed by ribulose-phosphate 3-epimerase: rpe (OH818_23290).
  2-Polyprenyl-6-methoxy-1,4-benzoquinone <=> 2-Polyprenyl-3-methyl-6-methoxy-1,4-benzoquinone. 2-Polyprenyl-6-methoxy-1,4-benzoquinone + S-Adenosyl-L-methionine <=> 2-Polyprenyl-3-methyl-6-methoxy-1,4-benzoquinone + S-Adenosyl-L-homocysteine (R08774). Catalysed by demethylmenaquinone methyltransferase / 2-methoxy-6-polyprenyl-1,4-benzoquinol methylase: ubiE.
  D-Fructose 1,6-bisphosphate <=> Glycerone phosphate + D-Glyceraldehyde 3-phosphate (R01068, EC 4.1.2.13). Catalysed by fructose-bisphosphate aldolase, class II: fba (OH818_23270); fructose-bisphosphate aldolase, class I: OH818_02910, OH818_05665.
  D-Glyceraldehyde 3-phosphate <=> Glycerone phosphate (R01015, EC 5.3.1.1). Catalysed by triosephosphate isomerase (TIM): tpiA (OH818_08315).
  D-Glyceraldehyde 3-phosphate <=> 3-Phospho-D-glyceroyl phosphate. D-Glyceraldehyde 3-phosphate + Orthophosphate + NAD+ <=> 3-Phospho-D-glyceroyl phosphate + NADH + H+ (R01061, EC 1.2.1.12, 1.2.1.59). Catalysed by glyceraldehyde 3-phosphate dehydrogenase (phosphorylating): gap (OH818_08815), OH818_22830; glyceraldehyde-3-phosphate dehydrogenase (NAD(P)+) (phosphorylating): OH818_24235.
  D-Glyceraldehyde 3-phosphate <=> 3-Phospho-D-glyceroyl phosphate. D-Glyceraldehyde 3-phosphate + Orthophosphate + NADP+ <=> 3-Phospho-D-glyceroyl phosphate + NADPH + H+ (R01063, EC 1.2.1.59). Catalysed by glyceraldehyde-3-phosphate dehydrogenase (NAD(P)+) (phosphorylating): OH818_24235.
  D-Glyceraldehyde 3-phosphate + D-Fructose 6-phosphate <=> D-Erythrose 4-phosphate + D-Xylulose 5-phosphate. D-Fructose 6-phosphate + D-Glyceraldehyde 3-phosphate <=> D-Erythrose 4-phosphate + D-Xylulose 5-phosphate (R01067, EC 2.2.1.1). Catalysed by transketolase: OH818_01070, OH818_01075, tkt (OH818_08810), OH818_19235, OH818_19240.
  D-Glyceraldehyde 3-phosphate + Sedoheptulose 7-phosphate <=> D-Xylulose 5-phosphate + D-Ribose 5-phosphate. Sedoheptulose 7-phosphate + D-Glyceraldehyde 3-phosphate <=> D-Ribose 5-phosphate + D-Xylulose 5-phosphate (R01641, EC 2.2.1.1). Catalysed by transketolase: OH818_01070, OH818_01075, tkt, OH818_19235, OH818_19240.
  D-Ribose 5-phosphate <=> 5-Phospho-alpha-D-ribose 1-diphosphate. ATP + D-Ribose 5-phosphate <=> AMP + 5-Phospho-alpha-D-ribose 1-diphosphate (R01049, EC 2.7.6.1). Catalysed by ribose-phosphate pyrophosphokinase: OH818_04390.
  D-Ribose 5-phosphate <=> D-Ribulose 5-phosphate (R01056, EC 5.3.1.6). Catalysed by ribose 5-phosphate isomerase A: rpiA (OH818_07850).
  D-Glyceraldehyde 3-phosphate + Sedoheptulose 7-phosphate <=> D-Erythrose 4-phosphate + D-Fructose 6-phosphate. Sedoheptulose 7-phosphate + D-Glyceraldehyde 3-phosphate <=> D-Erythrose 4-phosphate + D-Fructose 6-phosphate (R08575, EC 2.2.1.2). Catalysed by transaldolase: fsa (OH818_06990).
  D-Fructose 6-phosphate <=> D-Fructose 1,6-bisphosphate. D-Fructose 1,6-bisphosphate + H2O <=> D-Fructose 6-phosphate + Orthophosphate (R00762, EC 3.1.3.11). Catalysed by fructose-1,6-bisphosphatase II / sedoheptulose-1,7-bisphosphatase: glpX (OH818_02675).
  2-Oxoadipate <=> Glutaryl-CoA. 2-Oxoadipate + CoA + NAD+ <=> Glutaryl-CoA + CO2 + NADH + H+ (R01933, EC 1.2.1.-). Catalysed by dihydrolipoyl dehydrogenase: lpdA.
  Indole <=> L-Tryptophan. L-Serine + Indole <=> L-Tryptophan + H2O (R00674, EC 4.2.1.20). Catalysed by tryptophan synthase alpha chain: trpA.
  Agmatine <=> Putrescine. Agmatine + H2O <=> Putrescine + Urea (R01157, EC 3.5.3.11). Catalysed by agmatinase: speB (OH818_02475), OH818_06565, speB (OH818_26340).
  Propanoyl-CoA <=> (S)-Methylmalonyl-CoA. ATP + Propanoyl-CoA + HCO3- <=> ADP + Orthophosphate + (S)-Methylmalonyl-CoA (R01859, EC 6.4.1.3). Catalysed by propionyl-CoA carboxylase alpha subunit: OH818_19150.
  Prephenate <=> 3-(4-Hydroxyphenyl)pyruvate. Prephenate + NAD+ <=> 3-(4-Hydroxyphenyl)pyruvate + CO2 + NADH + H+ (R01728, EC 1.3.1.12). Catalysed by cyclohexadieny/prephenate dehydrogenase: OH818_27790.
  Isocitrate <=> Oxalosuccinate. Isocitrate + NADP+ <=> Oxalosuccinate + NADPH + H+ (R01899, EC 1.1.1.42). Catalysed by isocitrate dehydrogenase: OH818_23925.
  Oxalosuccinate <=> 2-Oxoglutarate. Oxalosuccinate <=> 2-Oxoglutarate + CO2 (R00268, EC 1.1.1.42). Catalysed by isocitrate dehydrogenase: OH818_23925.
  (S)-Malate <=> Fumarate. (S)-Malate <=> Fumarate + H2O (R01082, EC 4.2.1.2). Catalysed by fumarate hydratase, class I: OH818_14615.
  alpha-D-Glucose 6-phosphate <=> beta-D-Glucose 6-phosphate (R02739, EC 5.3.1.9). Catalysed by glucose-6-phosphate isomerase: pgi (OH818_05735); glucose-6-phosphate isomerase, archaeal: OH818_05965.
  D-Glucono-1,5-lactone 6-phosphate <=> 6-Phospho-D-gluconate. D-Glucono-1,5-lactone 6-phosphate + H2O <=> 6-Phospho-D-gluconate (R02035, EC 3.1.1.31). Catalysed by 6-phosphogluconolactonase: pgl (OH818_13355).
  6-Phospho-D-gluconate <=> D-Ribulose 5-phosphate. 6-Phospho-D-gluconate + NADP+ <=> D-Ribulose 5-phosphate + CO2 + NADPH + H+ (R01528, EC 1.1.1.44). Catalysed by 6-phosphogluconate dehydrogenase: gndA (OH818_12925).
  6-Phospho-D-gluconate <=> D-Ribulose 5-phosphate. 6-Phospho-D-gluconate + NAD+ <=> D-Ribulose 5-phosphate + CO2 + NADH + H+ (R10221, EC 1.1.1.343). Catalysed by 6-phosphogluconate dehydrogenase: gndA.
  alpha-D-Glucose 6-phosphate <=> beta-D-Fructose 6-phosphate (R02740, EC 5.3.1.9). Catalysed by glucose-6-phosphate isomerase: pgi; glucose-6-phosphate isomerase, archaeal: OH818_05965.
  alpha-D-Glucose 6-phosphate <=> D-Fructose 6-phosphate (R13199, EC 5.3.1.9). Catalysed by glucose-6-phosphate isomerase: pgi; glucose-6-phosphate isomerase, archaeal: OH818_05965.
  D-Glucose 6-phosphate <=> D-Glucose. ATP + D-Glucose <=> ADP + D-Glucose 6-phosphate (R00299, EC 2.7.1.2). Catalysed by glucokinase: OH818_14090.
  D-Glucono-1,5-lactone <=> D-Gluconic acid. D-Glucono-1,5-lactone + H2O <=> D-Gluconic acid (R01519, EC 3.1.1.17). Catalysed by gluconolactonase: OH818_11225.
  D-Gluconic acid <=> 6-Phospho-D-gluconate. ATP + D-Gluconic acid <=> ADP + 6-Phospho-D-gluconate (R01737, EC 2.7.1.12). Catalysed by gluconokinase: OH818_11890.
  D-Glucose <=> D-Glucono-1,5-lactone. D-Glucose + Ubiquinone <=> D-Glucono-1,5-lactone + Ubiquinol (R06620, EC 1.1.5.2). Catalysed by quinoprotein glucose dehydrogenase: OH818_23100.
  D-Glucose 6-phosphate <=> D-Fructose 6-phosphate (R00771, EC 5.3.1.9). Catalysed by glucose-6-phosphate isomerase: pgi; glucose-6-phosphate isomerase, archaeal: OH818_05965.
  myo-Inositol <=> 2,4,6/3,5-Pentahydroxycyclohexanone. myo-Inositol + NAD+ <=> 2,4,6/3,5-Pentahydroxycyclohexanone + NADH + H+ (R01183, EC 1.1.1.18). Catalysed by myo-inositol 2-dehydrogenase / D-chiro-inositol 1-dehydrogenase: OH818_00055, iolG (OH818_00085).
  Starch <=> Maltose + Dextrin. Starch <=> Dextrin + Maltose (R02112, EC 3.2.1.1). Catalysed by maltose alpha-D-glucosyltransferase / alpha-amylase: OH818_20605.
  Maltodextrin <=> Maltose. Maltodextrin + H2O <=> Maltose (R11262, EC 3.2.1.1). Catalysed by maltose alpha-D-glucosyltransferase / alpha-amylase: OH818_20605.
  3,4-Dihydroanhydrorhodovibrin <=> 3',4'-Dihydrorhodovibrin. 3,4-Dihydroanhydrorhodovibrin + H2O <=> 3',4'-Dihydrorhodovibrin (R07528, EC 4.2.1.131). Catalysed by carotenoid 1,2-hydratase: OH818_18180.
  Succinate <=> Succinyl-CoA. ATP + Succinate + CoA <=> ADP + Orthophosphate + Succinyl-CoA (R00405, EC 6.2.1.5). Catalysed by succinyl-CoA synthetase alpha subunit: sucD (OH818_10915); succinyl-CoA synthetase beta subunit: sucC (OH818_10935).
  Succinate <=> Fumarate. Quinone + Succinate <=> Hydroquinone + Fumarate (R02164, EC 1.3.5.1). Catalysed by succinate dehydrogenase iron-sulfur subunit: OH818_10735; succinate dehydrogenase cytochrome b subunit: sdhC (OH818_12215); succinate dehydrogenase membrane anchor subunit: sdhD (OH818_12220).
  L-Threonine <=> Glycine. L-Threonine <=> Glycine + Acetaldehyde (R00751, EC 4.1.2.48). Catalysed by threonine aldolase: OH818_13405, OH818_22080.
  L-Threonine <=> 2-Oxobutanoate. L-Threonine <=> 2-Oxobutanoate + Ammonia (R00996, EC 4.3.1.19). Catalysed by threonine dehydratase: eutB, ilvA.
  Chlorobactene <=> Hydroxychlorobactene. Chlorobactene + H2O <=> Hydroxychlorobactene (R07543, EC 4.2.1.131). Catalysed by carotenoid 1,2-hydratase: OH818_18180.
  Zeaxanthin <=> Zeaxanthin diglucoside. Zeaxanthin + 2 UDP-glucose <=> Zeaxanthin diglucoside + 2 UDP (R07574, EC 2.4.1.276). Catalysed by zeaxanthin glucosyltransferase: OH818_23210.
  Penicillin <=> Penicilloic acid. Penicillin + H2O <=> Penicilloic acid (R06363, EC 3.5.2.6). Catalysed by beta-lactamase class A: bla (OH818_18240).
  Fe-coproporphyrin III <=> Coproporphyrin III. Fe-coproporphyrin III + 2 H+ <=> Coproporphyrin III + Fe2+ (R11329, EC 4.99.1.9). Catalysed by protoporphyrin/coproporphyrin ferrochelatase: hemH.
  Aminofructose 6-phosphate <=> Iminoerythrose 4-phosphate. Aminofructose 6-phosphate + D-Ribose 5-phosphate <=> Iminoerythrose 4-phosphate + Sedoheptulose 7-phosphate (R06590, EC 2.2.1.1). Catalysed by transketolase: OH818_01070, OH818_01075, tkt, OH818_19235, OH818_19240.
  Cadaverine <=> 5-Aminopentanal. Cadaverine + H2O + Oxygen <=> 5-Aminopentanal + Ammonia + Hydrogen peroxide (R06740, EC 1.4.3.21). Catalysed by primary-amine oxidase: OH818_08500.
  AMP <=> ADP. ATP + AMP <=> 2 ADP (R00127, EC 2.7.4.3). Catalysed by adenylate kinase: OH818_20330.
  IMP <=> 1-(5'-Phosphoribosyl)-5-formamido-4-imidazolecarboxamide. IMP + H2O <=> 1-(5'-Phosphoribosyl)-5-formamido-4-imidazolecarboxamide (R01127, EC 3.5.4.10). Catalysed by phosphoribosylaminoimidazolecarboxamide formyltransferase / IMP cyclohydrolase: purH (OH818_11375).
  IMP <=> Xanthosine 5'-phosphate. IMP + NAD+ + H2O <=> Xanthosine 5'-phosphate + NADH + H+ (R01130, EC 1.1.1.205). Catalysed by IMP dehydrogenase: guaB (OH818_07085).
  Xanthosine 5'-phosphate <=> Xanthine. Xanthosine 5'-phosphate + Diphosphate <=> Xanthine + 5-Phospho-alpha-D-ribose 1-diphosphate (R02142, EC 2.4.2.22). Catalysed by xanthine phosphoribosyltransferase: gpt (OH818_07865).
  Xanthosine 5'-phosphate <=> Xanthosine. Xanthosine 5'-phosphate + H2O <=> Xanthosine + Orthophosphate (R02719, EC 3.1.3.5). Catalysed by 5'/3'-nucleotidase: surE (OH818_02490); 5'-nucleotidase / UDP-sugar diphosphatase: OH818_07380.
  Xanthosine <=> Xanthine. Xanthosine + Orthophosphate <=> Xanthine + alpha-D-Ribose 1-phosphate (R02297, EC 2.4.2.1). Catalysed by purine-nucleoside phosphorylase: OH818_10810.
  L-Asparagine <=> L-Aspartate. L-Asparagine + H2O <=> L-Aspartate + Ammonia (R00485, EC 3.5.1.1). Catalysed by L-asparaginase: OH818_13745.
  Sulfate <=> Adenylyl sulfate. ATP + Sulfate <=> Diphosphate + Adenylyl sulfate (R00529, EC 2.7.7.4). Catalysed by sulfate adenylyltransferase subunit 1: cysN (OH818_15230); sulfate adenylyltransferase subunit 2: cysD (OH818_08455).
  L-Asparagine <=> L-Aspartate. ATP + L-Aspartate + L-Glutamine + H2O <=> AMP + Diphosphate + L-Asparagine + L-Glutamate (R00578, EC 6.3.5.4). Catalysed by asparagine synthase (glutamine-hydrolysing): OH818_10475.
  N-Acetylornithine <=> L-Ornithine. N-Acetylornithine + H2O <=> Acetate + L-Ornithine (R00669, EC 3.5.1.16). Catalysed by acetylornithine deacetylase: argE (OH818_24825), OH818_27555.
  Ethanol <=> Acetaldehyde. Ethanol + NAD+ <=> Acetaldehyde + NADH + H+ (R00754, EC 1.1.1.1). Catalysed by S-(hydroxymethyl)glutathione dehydrogenase / alcohol dehydrogenase: OH818_18955; alcohol dehydrogenase, propanol-preferring: adhP (OH818_11250); alcohol / (R,R)-butanediol / aldehyde dehydrogenase: OH818_00355.
  5-Phosphoribosylamine <=> 5-Phospho-alpha-D-ribose 1-diphosphate. 5-Phosphoribosylamine + Diphosphate + L-Glutamate <=> L-Glutamine + 5-Phospho-alpha-D-ribose 1-diphosphate + H2O (R01072, EC 2.4.2.14). Catalysed by amidophosphoribosyltransferase: purF (OH818_15160).
  L-Leucine <=> 4-Methyl-2-oxopentanoate. L-Leucine + 2-Oxoglutarate <=> 4-Methyl-2-oxopentanoate + L-Glutamate (R01090, EC 2.6.1.42). Catalysed by branched-chain amino acid aminotransferase: OH818_15705, OH818_15920, OH818_22700.
  Butanoyl-CoA <=> Crotonoyl-CoA. Butanoyl-CoA + FAD <=> FADH2 + Crotonoyl-CoA (R01175, EC 1.3.8.7). Catalysed by acyl-CoA dehydrogenase: OH818_02025, OH818_04945, OH818_14620.
  alpha-D-Glucose <=> beta-D-Glucose (R01602, EC 5.1.3.3). Catalysed by aldose 1-epimerase: OH818_18310.
  beta-D-Glucose <=> beta-D-Glucose 6-phosphate. ATP + beta-D-Glucose <=> ADP + beta-D-Glucose 6-phosphate (R01600, EC 2.7.1.2). Catalysed by glucokinase: OH818_14090.
  alpha-D-Glucose <=> alpha-D-Glucose 6-phosphate. ATP + alpha-D-Glucose <=> ADP + alpha-D-Glucose 6-phosphate (R01786, EC 2.7.1.2). Catalysed by glucokinase: OH818_14090.
  (S)-3-Hydroxybutanoyl-CoA <=> Acetoacetyl-CoA. (S)-3-Hydroxybutanoyl-CoA + NAD+ <=> Acetoacetyl-CoA + NADH + H+ (R01975, EC 1.1.1.35). Catalysed by 3-hydroxyacyl-CoA dehydrogenase / enoyl-CoA hydratase / 3-hydroxybutyryl-CoA epimerase: OH818_16295, OH818_20560.
  N-Acetylornithine <=> N-Acetyl-L-glutamate 5-semialdehyde. N-Acetylornithine + 2-Oxoglutarate <=> N-Acetyl-L-glutamate 5-semialdehyde + L-Glutamate (R02283, EC 2.6.1.11). Catalysed by acetylornithine/N-succinyldiaminopimelate aminotransferase: OH818_15185.
  (R,R)-Butane-2,3-diol <=> (R)-Acetoin. (R,R)-Butane-2,3-diol + NAD+ <=> (R)-Acetoin + NADH + H+ (R02946, EC 1.1.1.4). Catalysed by alcohol / (R,R)-butanediol / aldehyde dehydrogenase: OH818_00355.
  (S)-3-Hydroxybutanoyl-CoA <=> Crotonoyl-CoA. (S)-3-Hydroxybutanoyl-CoA <=> Crotonoyl-CoA + H2O (R03026, EC 4.2.1.17). Catalysed by enoyl-CoA hydratase: OH818_16200; 3-hydroxyacyl-CoA dehydrogenase / enoyl-CoA hydratase / 3-hydroxybutyryl-CoA epimerase: OH818_16295, OH818_20560.
  (S)-2-Methylbutanoyl-CoA <=> 2-Methylbut-2-enoyl-CoA. (S)-2-Methylbutanoyl-CoA + Acceptor <=> 2-Methylbut-2-enoyl-CoA + Reduced acceptor (R03172, EC 1.3.8.7). Catalysed by acyl-CoA dehydrogenase: OH818_02025, OH818_04945, OH818_14620.
  Links (S)-2-Methylbutanoyl-CoA and CoA. (S)-2-Methylbutanoyl-CoA + Enzyme N6-(dihydrolipoyl)lysine <=> CoA + [Dihydrolipoyllysine-residue (2-methylpropanoyl)transferase] S-(2-methylbutanoyl)dihydrolipoyllysine (R03174, EC 2.3.1.168). Catalysed by 2-oxoisovalerate dehydrogenase E2 component (dihydrolipoyl transacylase): OH818_04325.
  5-Phosphoribosylamine <=> 5'-Phosphoribosylglycinamide. ATP + 5-Phosphoribosylamine + Glycine <=> ADP + Orthophosphate + 5'-Phosphoribosylglycinamide (R04144, EC 6.3.4.13). Catalysed by phosphoribosylamine---glycine ligase: purD (OH818_16335).
  5'-Phosphoribosylglycinamide <=> 5'-Phosphoribosyl-N-formylglycinamide. 10-Formyltetrahydrofolate + 5'-Phosphoribosylglycinamide <=> Tetrahydrofolate + 5'-Phosphoribosyl-N-formylglycinamide (R04325, EC 2.1.2.2). Catalysed by phosphoribosylglycinamide formyltransferase 1: purN (OH818_15735).
  5'-Phosphoribosyl-N-formylglycinamide <=> 2-(Formamido)-N1-(5'-phosphoribosyl)acetamidine. ATP + 5'-Phosphoribosyl-N-formylglycinamide + L-Glutamine + H2O <=> ADP + Orthophosphate + 2-(Formamido)-N1-(5'-phosphoribosyl)acetamidine + L-Glutamate (R04463, EC 6.3.5.3). Catalysed by phosphoribosylformylglycinamidine synthase subunit PurS: purS (OH818_22540); phosphoribosylformylglycinamidine synthase subunit PurQ / glutaminase: purQ.
  2-(Formamido)-N1-(5'-phosphoribosyl)acetamidine <=> Aminoimidazole ribotide. ATP + 2-(Formamido)-N1-(5'-phosphoribosyl)acetamidine <=> ADP + Orthophosphate + Aminoimidazole ribotide (R04208, EC 6.3.3.1). Catalysed by phosphoribosylformylglycinamidine cyclo-ligase: purM (OH818_15740).
  Aminoimidazole ribotide <=> 5-Carboxyamino-1-(5-phospho-D-ribosyl)imidazole. ATP + Aminoimidazole ribotide + HCO3- <=> ADP + Orthophosphate + 5-Carboxyamino-1-(5-phospho-D-ribosyl)imidazole (R07404, EC 6.3.4.18). Catalysed by 5-(carboxyamino)imidazole ribonucleotide synthase: OH818_27060.
  5-Carboxyamino-1-(5-phospho-D-ribosyl)imidazole <=> 1-(5-Phospho-D-ribosyl)-5-amino-4-imidazolecarboxylate (R07405, EC 5.4.99.18). Catalysed by 5-(carboxyamino)imidazole ribonucleotide mutase: purE (OH818_27055).
  1-(5-Phospho-D-ribosyl)-5-amino-4-imidazolecarboxylate <=> 1-(5'-Phosphoribosyl)-5-amino-4-(N-succinocarboxamide)-imidazole. ATP + 1-(5-Phospho-D-ribosyl)-5-amino-4-imidazolecarboxylate + L-Aspartate <=> ADP + Orthophosphate + 1-(5'-Phosphoribosyl)-5-amino-4-(N-succinocarboxamide)-imidazole (R04591, EC 6.3.2.6). Catalysed by phosphoribosylaminoimidazole-succinocarboxamide synthase: OH818_22545.
  1-(5'-Phosphoribosyl)-5-amino-4-(N-succinocarboxamide)-imidazole <=> 1-(5'-Phosphoribosyl)-5-amino-4-imidazolecarboxamide. 1-(5'-Phosphoribosyl)-5-amino-4-(N-succinocarboxamide)-imidazole <=> Fumarate + 1-(5'-Phosphoribosyl)-5-amino-4-imidazolecarboxamide (R04559, EC 4.3.2.2). Catalysed by adenylosuccinate lyase: purB (OH818_26230).
  1-(5'-Phosphoribosyl)-5-amino-4-imidazolecarboxamide <=> 1-(5'-Phosphoribosyl)-5-formamido-4-imidazolecarboxamide. 10-Formyltetrahydrofolate + 1-(5'-Phosphoribosyl)-5-amino-4-imidazolecarboxamide <=> Tetrahydrofolate + 1-(5'-Phosphoribosyl)-5-formamido-4-imidazolecarboxamide (R04560, EC 2.1.2.3). Catalysed by phosphoribosylaminoimidazolecarboxamide formyltransferase / IMP cyclohydrolase: purH.
  (2S,3S)-3-Hydroxy-2-methylbutanoyl-CoA <=> 2-Methylacetoacetyl-CoA. (2S,3S)-3-Hydroxy-2-methylbutanoyl-CoA + NAD+ <=> 2-Methylacetoacetyl-CoA + NADH + H+ (R04203, EC 1.1.1.35). Catalysed by 3-hydroxyacyl-CoA dehydrogenase / enoyl-CoA hydratase / 3-hydroxybutyryl-CoA epimerase: OH818_16295, OH818_20560.
  (2S,3S)-3-Hydroxy-2-methylbutanoyl-CoA <=> 2-Methylbut-2-enoyl-CoA. (2S,3S)-3-Hydroxy-2-methylbutanoyl-CoA <=> 2-Methylbut-2-enoyl-CoA + H2O (R04204, EC 4.2.1.17). Catalysed by enoyl-CoA hydratase: OH818_16200; 3-hydroxyacyl-CoA dehydrogenase / enoyl-CoA hydratase / 3-hydroxybutyryl-CoA epimerase: OH818_16295, OH818_20560.
  2-Octaprenyl-6-methoxy-1,4-benzoquinone <=> 2-Octaprenyl-3-methyl-6-methoxy-1,4-benzoquinone. 2-Octaprenyl-6-methoxy-1,4-benzoquinone + S-Adenosyl-L-methionine <=> 2-Octaprenyl-3-methyl-6-methoxy-1,4-benzoquinone + S-Adenosyl-L-homocysteine (R04990). Catalysed by demethylmenaquinone methyltransferase / 2-methoxy-6-polyprenyl-1,4-benzoquinol methylase: ubiE.
  2-Octaprenyl-3-methyl-5-hydroxy-6-methoxy-1,4-benzoquinone <=> Ubiquinone-8. 2-Octaprenyl-3-methyl-5-hydroxy-6-methoxy-1,4-benzoquinone + S-Adenosyl-L-methionine <=> Ubiquinone-8 + S-Adenosyl-L-homocysteine (R05614, EC 2.1.1.64). Catalysed by 2-polyprenyl-6-hydroxyphenyl methylase / 3-demethylubiquinone-9 3-methyltransferase: ubiG.
  Protochlorophyllide <=> Divinylprotochlorophyllide. Divinylprotochlorophyllide + 2 H+ <=> Protochlorophyllide (R06271). Catalysed by divinyl protochlorophyllide a 8-vinyl-reductase: bchJ (OH818_10695).
  Chlorophyllide <=> Protochlorophyllide. Chlorophyllide + Oxidized ferredoxin + 2 ADP + 2 Orthophosphate <=> Protochlorophyllide + Reduced ferredoxin + 2 ATP + 2 H2O (R06282, EC 1.3.7.7). Catalysed by light-independent protochlorophyllide reductase subunit L: bchL (OH818_05115); light-independent protochlorophyllide reductase subunit N: OH818_05130; light-independent protochlorophyllide reductase subunit B: bchB (OH818_05125).
  Chlorophyllide <=> Chlorophyll a. Chlorophyllide + Phytyl diphosphate <=> Chlorophyll a + Diphosphate (R06284, EC 2.5.1.62). Catalysed by chlorophyll/bacteriochlorophyll a synthase: chlG (OH818_05155).
  Chlorophyllide b <=> Chlorophyll b. Chlorophyllide b + Phytyl diphosphate <=> Chlorophyll b + Diphosphate (R09067, EC 2.5.1.62). Catalysed by chlorophyll/bacteriochlorophyll a synthase: chlG.
  Chlorophyllide <=> 3-Vinylbacteriochlorophyllide a. Chlorophyllide + 2 Reduced ferredoxin + ATP + H2O + 2 H+ <=> 3-Vinylbacteriochlorophyllide a + 2 Oxidized ferredoxin + ADP + Orthophosphate (R09053, EC 1.3.7.15). Catalysed by 3,8-divinyl chlorophyllide a/chlorophyllide a reductase subunit X: OH818_18155; 3,8-divinyl chlorophyllide a/chlorophyllide a reductase subunit Y: bchY (OH818_18150); 3,8-divinyl chlorophyllide a/chlorophyllide a reductase subunit Z: bchZ (OH818_18145).
  3-Vinylbacteriochlorophyllide a <=> 3-Hydroxyethylbacteriochlorophyllide a. 3-Vinylbacteriochlorophyllide a + H2O <=> 3-Hydroxyethylbacteriochlorophyllide a (R09054, EC 4.2.1.165). Catalysed by 3-vinyl bacteriochlorophyllide hydratase: bchF (OH818_05135).
  3-Hydroxyethylbacteriochlorophyllide a <=> Bacteriochlorophyllide a. 3-Hydroxyethylbacteriochlorophyllide a + NAD+ <=> Bacteriochlorophyllide a + NADH + H+ (R09055, EC 1.1.1.396). Catalysed by bacteriochlorophyllide a dehydrogenase: bchC (OH818_18160).
  Bacteriochlorophyllide a <=> Geranylgeranyl bacteriochlorophyllide a. Geranylgeranyl diphosphate + Bacteriochlorophyllide a <=> Geranylgeranyl bacteriochlorophyllide a + Diphosphate (R11514, EC 2.5.1.133). Catalysed by chlorophyll/bacteriochlorophyll a synthase: chlG.
  Chlorophyllide <=> 3-Hydroxyethylchlorophyllide a. Chlorophyllide + H2O <=> 3-Hydroxyethylchlorophyllide a (R09059, EC 4.2.1.165). Catalysed by 3-vinyl bacteriochlorophyllide hydratase: bchF.
  3-Hydroxyethylchlorophyllide a <=> 3-Hydroxyethylbacteriochlorophyllide a. 3-Hydroxyethylchlorophyllide a + 2 Reduced ferredoxin + ATP + H2O + 2 H+ <=> 3-Hydroxyethylbacteriochlorophyllide a + 2 Oxidized ferredoxin + ADP + Orthophosphate (R09060, EC 1.3.7.15). Catalysed by 3,8-divinyl chlorophyllide a/chlorophyllide a reductase subunit X: OH818_18155; 3,8-divinyl chlorophyllide a/chlorophyllide a reductase subunit Y: bchY; 3,8-divinyl chlorophyllide a/chlorophyllide a reductase subunit Z: bchZ.
  Bacteriochlorophyll a <=> Geranylgeranyl bacteriochlorophyllide a. Bacteriochlorophyll a + 3 NADP+ <=> Geranylgeranyl bacteriochlorophyllide a + 3 NADPH + 3 H+ (R11226, EC 1.3.1.111). Catalysed by geranylgeranyl diphosphate/geranylgeranyl-bacteriochlorophyllide a reductase: OH818_05165.
  UDP-glucose <=> D-Glucose 1-phosphate. UTP + D-Glucose 1-phosphate <=> Diphosphate + UDP-glucose (R00289, EC 2.7.7.9). Catalysed by UTP--glucose-1-phosphate uridylyltransferase: galU (OH818_07185).
  D-Fructose <=> D-Fructose 6-phosphate. ATP + D-Fructose <=> ADP + D-Fructose 6-phosphate (R00760, EC 2.7.1.4). Catalysed by fructokinase: OH818_10415.
  Sucrose <=> D-Fructose. Sucrose + H2O <=> D-Fructose + D-Glucose (R00801, EC 3.2.1.20). Catalysed by alpha-glucosidase: OH818_08720.
  UDP-glucose <=> alpha,alpha'-Trehalose 6-phosphate. UDP-glucose + alpha-D-Glucose 6-phosphate <=> UDP + alpha,alpha'-Trehalose 6-phosphate (R02737, EC 2.4.1.15). Catalysed by trehalose 6-phosphate synthase: OH818_18410.
  alpha,alpha'-Trehalose 6-phosphate <=> alpha,alpha-Trehalose. alpha,alpha'-Trehalose 6-phosphate + H2O <=> alpha,alpha-Trehalose + Orthophosphate (R02778, EC 3.1.3.12). Catalysed by trehalose 6-phosphate phosphatase: otsB (OH818_18405).
  (S)-3-Methyl-2-oxopentanoic acid + Enzyme N6-(lipoyl)lysine <=> [Dihydrolipoyllysine-residue (2-methylpropanoyl)transferase] S-(2-methylbutanoyl)dihydrolipoyllysine + CO2 (R04225, EC 1.2.4.4). Catalysed by 2-oxoisovalerate dehydrogenase E1 component subunit alpha: OH818_04315.
  Prephytoene diphosphate <=> all-trans-Phytoene + Diphosphate (R07270, EC 2.5.1.32). Catalysed by 15-cis-phytoene synthase: OH818_03680.
  Enzyme N6-(dihydrolipoyl)lysine + NAD+ <=> Enzyme N6-(lipoyl)lysine + NADH + H+ (R07618, EC 1.8.1.4). Catalysed by dihydrolipoyl dehydrogenase: lpdA.

## Other genes on the map
  plsX (OH818_08415): phosphate acyltransferase PlsX [K03621; EC 2.3.1.274]

## Modules complete in this genome
  Cysteine biosynthesis, serine => cysteine (M00021)
  Threonine biosynthesis, aspartate => homoserine => threonine (M00018)
